GCA_023347275.1 (dienerlab/2026_strain_course): pyrimidine deoxyribonucleotides de novo biosynthesis II
Organism: an organism or community that the file does not name
16 reactions and 1 gene.

reaction | equation | compartment | EC | gene rule | PMID
ATP:2'-deoxy-5-hydroxymethylcytidine-5'-diphosphate phosphotransferase | ATP + 2'-Deoxy-5-hydroxymethylcytidine-5'-diphosphate ⇌ ADP + 2'-Deoxy-5-hydroxymethylcytidine-5'-triphosphate | cytosol | 2.7.4.6 | - | -
ATP:UDP phosphotransferase | ATP + UDP ⇌ ADP + UTP | cytosol | 2.7.4.6 | - | -
Anaerobic Uridine desoxribonucleotide-triphosphate reductase | H+ + UTP + Formate → H2O + CO2 + dUTP | cytosol | 1.1.98.6 | CP094468_1_2179 | -
ATP:dUDP phosphotransferase | ATP + dUDP ⇌ ADP + dUTP | cytosol | 2.7.4.6 | - | -
ATP:GDP phosphotransferase | ATP + GDP ⇌ ADP + GTP | cytosol | 2.7.4.6 | - | -
ATP:nucleoside-diphosphate phosphotransferase | ATP + NDP ⇌ ADP + NTP | cytosol | 2.7.4.6 | - | -
ATP:CDP phosphotransferase | ATP + CDP ⇌ ADP + CTP | cytosol | 2.7.4.6 | - | -
Anaerobic Cytosine desoxribonucleotide-triphosphate reductase | H+ + Formate + CTP → H2O + CO2 + dCTP | cytosol | 1.1.98.6 | CP094468_1_2179 | -
ATP:dCDP phosphotransferase | ATP + dCDP ⇌ ADP + dCTP | cytosol | 2.7.4.6 | - | -
ATP:IDP phosphotransferase | ATP + IDP ⇌ ADP + ITP | cytosol | 2.7.4.6 | - | -
ATP:dADP phosphotransferase | ATP + dADP ⇌ ADP + dATP | cytosol | 2.7.4.6 | - | -
ATP:dGDP phosphotransferase | ATP + dGDP ⇌ ADP + dGTP | cytosol | 2.7.4.6 | - | -
ATP:dTDP phosphotransferase | ATP + dTDP ⇌ ADP + TTP | cytosol | 2.7.4.6 | - | -
ATP:dIDP phosphotransferase | ATP + dIDP ⇌ ADP + dITP | cytosol | 2.7.4.6 | - | -
Anaerobic Adenosine desoxribonucleotide-triphosphate reductase | H+ + ATP + Formate → H2O + CO2 + dATP | cytosol | 1.1.98.6 | CP094468_1_2179 | -
Anaerobic Guanine desoxribonucleotide-triphosphate reductase | H+ + Formate + GTP → H2O + CO2 + dGTP | cytosol | 1.1.98.6 | CP094468_1_2179 | -